Linoleic acid metabolism in Thiomicrospira crunogena (strain XCL-2)
Subsystem of Path2Models BMID000000140611, a genome-scale metabolic model of Thiomicrospira crunogena (strain XCL-2). It holds 2 reactions and 2 genes.
The model assigns no subsystems; reactions are grouped by the KEGG pathway of their KEGG reaction, so a group may be only a fragment of its pathway. Arrows are two-way because the pipeline did not curate directions.

- 2 H2O + gamma-linolenate + an oxidized electron acceptor <-> AH2 + linoleate + dioxygen in the intracellular. Linoleoyl-CoA,hydrogen-donor:oxygen oxidoreductase (EC 1.14.19.-, 1.14.19.3), encoded by MetaCyc_GHE8_1853_MONOMER. KEGG R07063.
- linoleate + 1-acylglycerophosphocholine <-> a 1,2-diacyl-sn-glycero-3-phosphocholine + H2O in the intracellular. Phosphatidylcholine 2-acylhydrolase (EC 3.1.1.4), encoded by Tcr_0489. KEGG R07064.

Genes: Tcr_0489, MetaCyc_GHE8_1853_MONOMER